Glycolysis / Gluconeogenesis in Lactobacillus kefiranofaciens
Subsystem of Lactobacillus kefiranofaciens strain ATCC 43761 (Tjmoutinho/Lactobacillus), a genome-scale metabolic model of Lactobacillus kefiranofaciens. It holds 17 reactions and 27 genes.
The model file names no subsystems; reactions are grouped by the subsystem or pathway that their identifiers have in BiGG, VMH, KEGG or MetaCyc, so a group may be only a fragment of its pathway.

reaction | equation | compartment | EC | gene rule | PMID
rxn00247_c: ATP:oxaloacetate carboxy-lyase (transphosphorylating;phosphoenolpyruvate-forming) | ATP + Oxaloacetate → ADP + CO2 + Phosphoenolpyruvate | cytosol | 4.1.1.49 | 267818_._5_._peg_._1268 | -
rxn00519_c: ITP:oxaloacetate carboxy-lyase (adding ITP; phosphoenolpyruvate-forming) | Oxaloacetate + ITP ⇌ CO2 + Phosphoenolpyruvate + IDP | cytosol | 4.1.1.32 | 267818_._5_._peg_._1595 | -
rxn00148_c: ATP:pyruvate 2-O-phosphotransferase | ATP + Pyruvate ⇌ ADP + Phosphoenolpyruvate + H+ | cytosol | 2.7.1.40 | 267818_._5_._peg_._1613 | -
rxn00459_c: 2-phospho-D-glycerate hydro-lyase (phosphoenolpyruvate-forming) | 2-Phospho-D-glycerate ⇌ H2O + Phosphoenolpyruvate | cytosol | 4.2.1.11 | 267818_._5_._peg_._2031 or 267818_._5_._peg_._95 | -
rxn03482_c: Salicin 6-phosphate glucohydrolase | H2O + Salicin-6P → beta-D-Glucose 6-phosphate + Saligenin | cytosol | 3.2.1.86 | (267818_._5_._peg_._101 or 267818_._5_._peg_._105 or 267818_._5_._peg_._106 or 267818_._5_._peg_._1088 or 267818_._5_._peg_._1089 or 267818_._5_._peg_._211 or 267818_._5_._peg_._212) or (267818_._5_._peg_._101 or 267818_._5_._peg_._105 or 267818_._5_._peg_._106 or 267818_._5_._peg_._1088 or 267818_._5_._peg_._1089 or 267818_._5_._peg_._211 or 267818_._5_._peg_._212) | -
rxn02380_c: beta-D-Glucose 6-phosphate ketol-isomerase | beta-D-Glucose 6-phosphate ⇌ D-fructose-6-phosphate | cytosol | 5.3.1.9 | 267818_._5_._peg_._232 | -
rxn01977_c: alpha-D-Glucose 6-phosphate ketol-isomerase | D-glucose-6-phosphate ⇌ beta-D-Glucose 6-phosphate | cytosol | 5.1.3.15, 5.3.1.9 | 267818_._5_._peg_._232 | -
rxn00781_c: D-Glyceraldehyde-3-phosphate:NAD+ oxidoreductase(phosphorylating) | NAD + Phosphate + Glyceraldehyde3-phosphate ⇌ NADH + H+ + 1,3-Bisphospho-D-glycerate | cytosol | 1.2.1.12, 1.2.1.59 | 267818_._5_._peg_._185 | -
rxn01100_c: ATP:3-phospho-D-glycerate 1-phosphotransferase | ATP + 3-Phosphoglycerate ⇌ ADP + 1,3-Bisphospho-D-glycerate | cytosol | 2.7.2.3 | 267818_._5_._peg_._186 | -
rxn00305_c: GTP:oxaloacetate carboxy-lyase (adding GTP;phosphoenolpyruvate-forming) | Oxaloacetate + GTP → CO2 + GDP + Phosphoenolpyruvate | cytosol | 4.1.1.32 | 267818_._5_._peg_._1595 | -
rxn00499_c: (S)-Lactate:NAD+ oxidoreductase | NAD + L-Lactate ⇌ NADH + Pyruvate + H+ | cytosol | 1.1.1.27 | (267818_._5_._peg_._1499 or 267818_._5_._peg_._1568 or 267818_._5_._peg_._339) or (267818_._5_._peg_._1499 or 267818_._5_._peg_._1568 or 267818_._5_._peg_._339) | -
rxn00747_c: D-glyceraldehyde-3-phosphate aldose-ketose-isomerase | Glyceraldehyde3-phosphate ⇌ Glycerone-phosphate | cytosol | 5.3.1.1 | 267818_._5_._peg_._187 | -
rxn03481_c: Arbutin 6-phosphate glucohydrolase | H2O + Arbutin-6P → Quinol + beta-D-Glucose 6-phosphate | cytosol | 3.2.1.86 | (267818_._5_._peg_._101 or 267818_._5_._peg_._105 or 267818_._5_._peg_._106 or 267818_._5_._peg_._1088 or 267818_._5_._peg_._1089 or 267818_._5_._peg_._211 or 267818_._5_._peg_._212) or (267818_._5_._peg_._101 or 267818_._5_._peg_._105 or 267818_._5_._peg_._106 or 267818_._5_._peg_._1088 or 267818_._5_._peg_._1089 or 267818_._5_._peg_._211 or 267818_._5_._peg_._212) | -
rxn01106_c: 2-Phospho-D-glycerate 2,3-phosphomutase | 2-Phospho-D-glycerate ⇌ 3-Phosphoglycerate | cytosol | 5.4.2.1, 5.4.2.11, 5.4.2.12 | 267818_._5_._peg_._1435 or 267818_._5_._peg_._316 | -
rxn00543_c: Ethanol:NAD+ oxidoreductase | NAD + Ethanol ⇌ NADH + H+ + Acetaldehyde | cytosol | 1.1.1.1, 1.1.1.71 | (267818_._5_._peg_._1090 or 267818_._5_._peg_._1258 or 267818_._5_._peg_._745 or 267818_._5_._peg_._746) or (267818_._5_._peg_._1090 or 267818_._5_._peg_._1258 or 267818_._5_._peg_._745 or 267818_._5_._peg_._746) | -
rxn00704_c: alpha-D-Glucose 1-phosphate 1,6-phosphomutase | Glucose-1-phosphate ⇌ D-glucose-6-phosphate | cytosol | 5.4.2.2, 5.4.2.5 | 267818_._5_._peg_._471 | -
rxn01171_c: D-glucose 1-epimerase | D-Glucose ⇌ beta-D-Glucose | cytosol | 5.1.3.3 | 267818_._5_._peg_._398 | -

Genes: 267818_._5_._peg_._1268, 267818_._5_._peg_._1595, 267818_._5_._peg_._1613, 267818_._5_._peg_._101, 267818_._5_._peg_._105, 267818_._5_._peg_._106, 267818_._5_._peg_._1088, 267818_._5_._peg_._1089, 267818_._5_._peg_._211, 267818_._5_._peg_._212, 267818_._5_._peg_._185, 267818_._5_._peg_._232, 267818_._5_._peg_._1499, 267818_._5_._peg_._1568, 267818_._5_._peg_._339, 267818_._5_._peg_._187, 267818_._5_._peg_._186, 267818_._5_._peg_._1435, 267818_._5_._peg_._316, 267818_._5_._peg_._1090, 267818_._5_._peg_._1258, 267818_._5_._peg_._745, 267818_._5_._peg_._746, 267818_._5_._peg_._2031, 267818_._5_._peg_._95, 267818_._5_._peg_._471, 267818_._5_._peg_._398